Pentose phosphate pathway - Aeromonas veronii TH0426
KEGG pathway avo00030
Organism: Aeromonas veronii TH0426 (Prokaryotes > Bacteria > other Gammaproteobacteria > Aeromonas)
Derived from the reference map by orthology, which does not show that the pathway is active here.
Class: Metabolism > Carbohydrate metabolism

[Pentose phosphate pathway, non-oxidative phase, fructose-6P => ribose-5P (module M00007, complete in this genome)]
1. D-Fructose 6-phosphate + D-Glyceraldehyde 3-phosphate <=> D-Erythrose 4-phosphate + D-Xylulose 5-phosphate (R01067, EC 2.2.1.1). Catalysed by transketolase: AMS64_17875.
2. D-Erythrose 4-phosphate + D-Fructose 6-phosphate <=> Sedoheptulose 7-phosphate + D-Glyceraldehyde 3-phosphate. Sedoheptulose 7-phosphate + D-Glyceraldehyde 3-phosphate <=> D-Erythrose 4-phosphate + D-Fructose 6-phosphate (R08575, EC 2.2.1.2). Catalysed by transaldolase: AMS64_17950.
3. Sedoheptulose 7-phosphate + D-Glyceraldehyde 3-phosphate <=> D-Ribose 5-phosphate + D-Xylulose 5-phosphate (R01641, EC 2.2.1.1). Catalysed by transketolase: AMS64_17875.
4. D-Xylulose 5-phosphate <=> D-Ribulose 5-phosphate. D-Ribulose 5-phosphate <=> D-Xylulose 5-phosphate (R01529, EC 5.1.3.1). Catalysed by ribulose-phosphate 3-epimerase: AMS64_06615.
5. D-Ribulose 5-phosphate <=> D-Ribose 5-phosphate. D-Ribose 5-phosphate <=> D-Ribulose 5-phosphate (R01056, EC 5.3.1.6). Catalysed by ribose 5-phosphate isomerase A: AMS64_12685.

[Pentose phosphate pathway (Pentose phosphate cycle) (module M00004, partly present)]
1. beta-D-Glucose 6-phosphate => D-Glucono-1,5-lactone 6-phosphate. Reaction R02736 or R10907. No gene is listed for this step.
2. D-Glucono-1,5-lactone 6-phosphate => 6-Phospho-D-gluconate. Reaction R02035. No gene is listed for this step.
3. 6-Phospho-D-gluconate => D-Ribulose 5-phosphate. Reaction R01528 or R10221. No gene is listed for this step.
4. D-Ribulose 5-phosphate <=> D-Xylulose 5-phosphate. Reaction R01529 (AMS64_06615), as in step 4 of module M00007.
5. From the product of step 3: D-Ribulose 5-phosphate <=> D-Ribose 5-phosphate. Reaction R01056 (AMS64_12685), as in step 5 of module M00007.
6. D-Ribose 5-phosphate + D-Xylulose 5-phosphate <=> Sedoheptulose 7-phosphate + D-Glyceraldehyde 3-phosphate. Reaction R01641 (AMS64_17875), as in step 3 of module M00007.
7. Sedoheptulose 7-phosphate + D-Glyceraldehyde 3-phosphate <=> D-Erythrose 4-phosphate + D-Fructose 6-phosphate. Reaction R08575 (AMS64_17950), as in step 2 of module M00007.
8. D-Erythrose 4-phosphate + D-Xylulose 5-phosphate <=> D-Fructose 6-phosphate + D-Glyceraldehyde 3-phosphate. Reaction R01067 (AMS64_17875), as in step 1 of module M00007.
9. D-Fructose 6-phosphate <=> alpha-D-Glucose 6-phosphate. alpha-D-Glucose 6-phosphate <=> D-Fructose 6-phosphate (R13199, EC 5.3.1.9). Catalysed by glucose-6-phosphate isomerase: pgi (AMS64_01015); glucose-6-phosphate isomerase, archaeal: AMS64_09215.
10. alpha-D-Glucose 6-phosphate <=> beta-D-Glucose 6-phosphate (R02739, EC 5.3.1.9). Catalysed by glucose-6-phosphate isomerase: pgi; glucose-6-phosphate isomerase, archaeal: AMS64_09215.

[Formaldehyde assimilation, ribulose monophosphate pathway (module M00345, partly present)]
1. D-Ribulose 5-phosphate + Formaldehyde <=> D-arabino-Hex-3-ulose 6-phosphate. Reaction R05338. No gene is listed for this step.
2. D-arabino-Hex-3-ulose 6-phosphate <=> D-Fructose 6-phosphate. Reaction R05339. No gene is listed for this step.
3. D-Fructose 6-phosphate => D-Fructose 1,6-bisphosphate. ATP + D-Fructose 6-phosphate <=> ADP + D-Fructose 1,6-bisphosphate (R00756, EC 2.7.1.11). Catalysed by 6-phosphofructokinase 1: AMS64_08865.
4. D-Fructose 1,6-bisphosphate <=> D-Glyceraldehyde 3-phosphate. D-Fructose 1,6-bisphosphate <=> Glycerone phosphate + D-Glyceraldehyde 3-phosphate (R01068, EC 4.1.2.13). Catalysed by fructose-bisphosphate aldolase, class II: AMS64_05385.

[Entner-Doudoroff pathway, glucose-6P => glyceraldehyde-3P + pyruvate (module M00008, partly present)]
1. beta-D-Glucose 6-phosphate => D-Glucono-1,5-lactone 6-phosphate. Reaction R02736. No gene is listed for this step.
2. D-Glucono-1,5-lactone 6-phosphate => 6-Phospho-D-gluconate. Reaction R02035. No gene is listed for this step.
3. 6-Phospho-D-gluconate => 2-Dehydro-3-deoxy-6-phospho-D-gluconate. 6-Phospho-D-gluconate <=> 2-Dehydro-3-deoxy-6-phospho-D-gluconate + H2O (R02036, EC 4.2.1.12). Catalysed by phosphogluconate dehydratase: AMS64_01855.
4. 2-Dehydro-3-deoxy-6-phospho-D-gluconate <=> D-Glyceraldehyde 3-phosphate + Pyruvate (R05605, EC 4.1.2.14). Catalysed by 2-dehydro-3-deoxyphosphogluconate aldolase / (4S)-4-hydroxy-2-oxoglutarate aldolase: AMS64_01860.

[Further reactions]
D-Ribose 5-phosphate <=> 5-Phospho-alpha-D-ribose 1-diphosphate. ATP + D-Ribose 5-phosphate <=> AMP + 5-Phospho-alpha-D-ribose 1-diphosphate (R01049, EC 2.7.6.1). Catalysed by ribose-phosphate pyrophosphokinase: AMS64_06795.
D-Fructose 1,6-bisphosphate => D-Fructose 6-phosphate. D-Fructose 1,6-bisphosphate + H2O <=> D-Fructose 6-phosphate + Orthophosphate (R00762, EC 3.1.3.11). Catalysed by fructose-1,6-bisphosphatase II: AMS64_02665; fructose-1,6-bisphosphatase I: AMS64_10895.
alpha-D-Glucose 6-phosphate <=> beta-D-Fructose 6-phosphate (R02740, EC 5.3.1.9). Catalysed by glucose-6-phosphate isomerase: pgi; glucose-6-phosphate isomerase, archaeal: AMS64_09215.
D-Gluconic acid => 6-Phospho-D-gluconate. ATP + D-Gluconic acid <=> ADP + 6-Phospho-D-gluconate (R01737, EC 2.7.1.12). Catalysed by gluconokinase: idnK (AMS64_01850).
D-Ribose <=> D-Ribose 5-phosphate. ATP + D-Ribose <=> ADP + D-Ribose 5-phosphate (R01051, EC 2.7.1.15). Catalysed by ribokinase: AMS64_09380.
alpha-D-Ribose 1-phosphate <=> D-Ribose 5-phosphate (R01057, EC 5.4.2.2, 5.4.2.7). Catalysed by phosphoglucomutase: AMS64_16065; phosphopentomutase: AMS64_20090.
2-Deoxy-D-ribose 1-phosphate <=> 2-Deoxy-D-ribose 5-phosphate (R02749, EC 5.4.2.7). Catalysed by phosphopentomutase: AMS64_20090.
2-Deoxy-D-ribose 5-phosphate <=> D-Glyceraldehyde 3-phosphate. 2-Deoxy-D-ribose 5-phosphate <=> D-Glyceraldehyde 3-phosphate + Acetaldehyde (R01066, EC 4.1.2.4). Catalysed by deoxyribose-phosphate aldolase: AMS64_20100.
Deoxyribose <=> 2-Deoxy-D-ribose 5-phosphate. 2-Deoxy-D-ribose 5-phosphate + ADP <=> Deoxyribose + ATP (R02750, EC 2.7.1.15). Catalysed by ribokinase: AMS64_09380.

[Modules complete in this genome]
PRPP biosynthesis, ribose-5P => PRPP (M00005)
Pentose phosphate pathway, non-oxidative phase, fructose-6P => ribose-5P (M00007)
